# Metabolic pathways - Tolumonas auensis (part 1 of 7)
KEGG pathway tau01100
Organism: Tolumonas auensis (Prokaryotes > Bacteria > other Gammaproteobacteria > Tolumonas)
The steps and any description are KEGG's general ones. This genome's genes are matched to them by orthology.
Class: Pathway map

Fatty acid biosynthesis, elongation (module M00083, complete in this genome)
1. Acetyl-[acyl-carrier protein] + Malonyl-[acyl-carrier protein] <=> Acetoacetyl-[acp]. Acetyl-[acyl-carrier protein] + Malonyl-[acyl-carrier protein] <=> Acetoacetyl-[acp] + CO2 + Acyl-carrier protein (R04355, EC 2.3.1.179, 2.3.1.41). Catalysed by 3-oxoacyl-[acyl-carrier-protein] synthase I: Tola_1573; 3-oxoacyl-[acyl-carrier-protein] synthase II: Tola_2003, Tola_2190.
2. Acetoacetyl-[acp] <=> (3R)-3-Hydroxybutanoyl-[acyl-carrier protein]. (3R)-3-Hydroxybutanoyl-[acyl-carrier protein] + NADP+ <=> Acetoacetyl-[acp] + NADPH + H+ (R04533, EC 1.1.1.100). Catalysed by 3-oxoacyl-[acyl-carrier protein] reductase: Tola_2192.
3. (3R)-3-Hydroxybutanoyl-[acyl-carrier protein] <=> But-2-enoyl-[acyl-carrier protein]. (3R)-3-Hydroxybutanoyl-[acyl-carrier protein] <=> But-2-enoyl-[acyl-carrier protein] + H2O (R04428, EC 4.2.1.59). Catalysed by 3-hydroxyacyl-[acyl-carrier protein] dehydratase / trans-2-decenoyl-[acyl-carrier protein] isomerase: Tola_1422; 3-hydroxyacyl-[acyl-carrier-protein] dehydratase: Tola_2100.
4. But-2-enoyl-[acyl-carrier protein] <=> Butyryl-[acp]. Butyryl-[acp] + NAD+ <=> But-2-enoyl-[acyl-carrier protein] + NADH + H+ (R04429, EC 1.3.1.9). Catalysed by enoyl-[acyl-carrier protein] reductase / trans-2-enoyl-CoA reductase (NAD+): Tola_2687.
5. Butyryl-[acp] + Malonyl-[acyl-carrier protein] <=> 3-Oxohexanoyl-[acp]. Butyryl-[acp] + Malonyl-[acyl-carrier protein] <=> 3-Oxohexanoyl-[acp] + CO2 + Acyl-carrier protein (R04952, EC 2.3.1.179, 2.3.1.41). Catalysed by 3-oxoacyl-[acyl-carrier-protein] synthase I: Tola_1573; 3-oxoacyl-[acyl-carrier-protein] synthase II: Tola_2003, Tola_2190.
6. 3-Oxohexanoyl-[acp] <=> (3R)-3-Hydroxyhexanoyl-[acyl-carrier protein]. (3R)-3-Hydroxyhexanoyl-[acyl-carrier protein] + NADP+ <=> 3-Oxohexanoyl-[acp] + NADPH + H+ (R04953, EC 1.1.1.100). Catalysed by 3-oxoacyl-[acyl-carrier protein] reductase: Tola_2192.
7. (3R)-3-Hydroxyhexanoyl-[acyl-carrier protein] <=> trans-Hex-2-enoyl-[acp]. (3R)-3-Hydroxyhexanoyl-[acyl-carrier protein] <=> trans-Hex-2-enoyl-[acp] + H2O (R04954, EC 4.2.1.59). Catalysed by 3-hydroxyacyl-[acyl-carrier protein] dehydratase / trans-2-decenoyl-[acyl-carrier protein] isomerase: Tola_1422; 3-hydroxyacyl-[acyl-carrier-protein] dehydratase: Tola_2100.
8. trans-Hex-2-enoyl-[acp] <=> Hexanoyl-[acp]. Hexanoyl-[acp] + NAD+ <=> trans-Hex-2-enoyl-[acp] + NADH + H+ (R04955, EC 1.3.1.9). Catalysed by enoyl-[acyl-carrier protein] reductase / trans-2-enoyl-CoA reductase (NAD+): Tola_2687.
9. Hexanoyl-[acp] + Malonyl-[acyl-carrier protein] <=> 3-Oxooctanoyl-[acp]. Hexanoyl-[acp] + Malonyl-[acyl-carrier protein] <=> 3-Oxooctanoyl-[acp] + CO2 + Acyl-carrier protein (R04957, EC 2.3.1.179, 2.3.1.41). Catalysed by 3-oxoacyl-[acyl-carrier-protein] synthase I: Tola_1573; 3-oxoacyl-[acyl-carrier-protein] synthase II: Tola_2003, Tola_2190.
10. 3-Oxooctanoyl-[acp] <=> (3R)-3-Hydroxyoctanoyl-[acyl-carrier protein]. (3R)-3-Hydroxyoctanoyl-[acyl-carrier protein] + NADP+ <=> 3-Oxooctanoyl-[acp] + NADPH + H+ (R04536, EC 1.1.1.100). Catalysed by 3-oxoacyl-[acyl-carrier protein] reductase: Tola_2192.
11. (3R)-3-Hydroxyoctanoyl-[acyl-carrier protein] <=> trans-Oct-2-enoyl-[acp]. (3R)-3-Hydroxyoctanoyl-[acyl-carrier protein] <=> trans-Oct-2-enoyl-[acp] + H2O (R04537, EC 4.2.1.59). Catalysed by 3-hydroxyacyl-[acyl-carrier protein] dehydratase / trans-2-decenoyl-[acyl-carrier protein] isomerase: Tola_1422; 3-hydroxyacyl-[acyl-carrier-protein] dehydratase: Tola_2100.
12. trans-Oct-2-enoyl-[acp] <=> Octanoyl-[acp]. Octanoyl-[acp] + NAD+ <=> trans-Oct-2-enoyl-[acp] + NADH + H+ (R04958, EC 1.3.1.9). Catalysed by enoyl-[acyl-carrier protein] reductase / trans-2-enoyl-CoA reductase (NAD+): Tola_2687.
13. Octanoyl-[acp] + Malonyl-[acyl-carrier protein] <=> 3-Oxodecanoyl-[acp]. Octanoyl-[acp] + Malonyl-[acyl-carrier protein] <=> 3-Oxodecanoyl-[acp] + CO2 + Acyl-carrier protein (R04960, EC 2.3.1.179, 2.3.1.41). Catalysed by 3-oxoacyl-[acyl-carrier-protein] synthase I: Tola_1573; 3-oxoacyl-[acyl-carrier-protein] synthase II: Tola_2003, Tola_2190.
14. 3-Oxodecanoyl-[acp] <=> (3R)-3-Hydroxydecanoyl-[acyl-carrier protein]. (3R)-3-Hydroxydecanoyl-[acyl-carrier protein] + NADP+ <=> 3-Oxodecanoyl-[acp] + NADPH (R04534, EC 1.1.1.100). Catalysed by 3-oxoacyl-[acyl-carrier protein] reductase: Tola_2192.
15. (3R)-3-Hydroxydecanoyl-[acyl-carrier protein] <=> trans-Dec-2-enoyl-[acp]. (3R)-3-Hydroxydecanoyl-[acyl-carrier protein] <=> trans-Dec-2-enoyl-[acp] + H2O (R04535, EC 4.2.1.59). Catalysed by 3-hydroxyacyl-[acyl-carrier protein] dehydratase / trans-2-decenoyl-[acyl-carrier protein] isomerase: Tola_1422; 3-hydroxyacyl-[acyl-carrier-protein] dehydratase: Tola_2100.
16. trans-Dec-2-enoyl-[acp] <=> Decanoyl-[acp]. Decanoyl-[acp] + NAD+ <=> trans-Dec-2-enoyl-[acp] + NADH + H+ (R04961, EC 1.3.1.9). Catalysed by enoyl-[acyl-carrier protein] reductase / trans-2-enoyl-CoA reductase (NAD+): Tola_2687.
17. Decanoyl-[acp] + Malonyl-[acyl-carrier protein] <=> 3-Oxododecanoyl-[acp]. Decanoyl-[acp] + Malonyl-[acyl-carrier protein] <=> 3-Oxododecanoyl-[acp] + CO2 + Acyl-carrier protein (R04963, EC 2.3.1.179, 2.3.1.41). Catalysed by 3-oxoacyl-[acyl-carrier-protein] synthase I: Tola_1573; 3-oxoacyl-[acyl-carrier-protein] synthase II: Tola_2003, Tola_2190.
18. 3-Oxododecanoyl-[acp] <=> (3R)-3-Hydroxydodecanoyl-[acyl-carrier protein]. (3R)-3-Hydroxydodecanoyl-[acyl-carrier protein] + NADP+ <=> 3-Oxododecanoyl-[acp] + NADPH + H+ (R04964, EC 1.1.1.100). Catalysed by 3-oxoacyl-[acyl-carrier protein] reductase: Tola_2192.
19. (3R)-3-Hydroxydodecanoyl-[acyl-carrier protein] <=> trans-Dodec-2-enoyl-[acp]. (3R)-3-Hydroxydodecanoyl-[acyl-carrier protein] <=> trans-Dodec-2-enoyl-[acp] + H2O (R04965, EC 4.2.1.59). Catalysed by 3-hydroxyacyl-[acyl-carrier protein] dehydratase / trans-2-decenoyl-[acyl-carrier protein] isomerase: Tola_1422; 3-hydroxyacyl-[acyl-carrier-protein] dehydratase: Tola_2100.
20. trans-Dodec-2-enoyl-[acp] <=> Dodecanoyl-[acyl-carrier protein]. Dodecanoyl-[acyl-carrier protein] + NAD+ <=> trans-Dodec-2-enoyl-[acp] + NADH + H+ (R04724, EC 1.3.1.9). Catalysed by enoyl-[acyl-carrier protein] reductase / trans-2-enoyl-CoA reductase (NAD+): Tola_2687.
21. Dodecanoyl-[acyl-carrier protein] + Malonyl-[acyl-carrier protein] <=> 3-Oxotetradecanoyl-[acp]. Dodecanoyl-[acyl-carrier protein] + Malonyl-[acyl-carrier protein] <=> 3-Oxotetradecanoyl-[acp] + CO2 + Acyl-carrier protein (R04726, EC 2.3.1.179, 2.3.1.41). Catalysed by 3-oxoacyl-[acyl-carrier-protein] synthase I: Tola_1573; 3-oxoacyl-[acyl-carrier-protein] synthase II: Tola_2003, Tola_2190.
22. 3-Oxotetradecanoyl-[acp] <=> (3R)-3-Hydroxytetradecanoyl-[acyl-carrier protein]. (3R)-3-Hydroxytetradecanoyl-[acyl-carrier protein] + NADP+ <=> 3-Oxotetradecanoyl-[acp] + NADPH + H+ (R04566, EC 1.1.1.100). Catalysed by 3-oxoacyl-[acyl-carrier protein] reductase: Tola_2192.
23. (3R)-3-Hydroxytetradecanoyl-[acyl-carrier protein] <=> trans-Tetradec-2-enoyl-[acp]. (3R)-3-Hydroxytetradecanoyl-[acyl-carrier protein] <=> trans-Tetradec-2-enoyl-[acp] + H2O (R04568, EC 4.2.1.59). Catalysed by 3-hydroxyacyl-[acyl-carrier protein] dehydratase / trans-2-decenoyl-[acyl-carrier protein] isomerase: Tola_1422; 3-hydroxyacyl-[acyl-carrier-protein] dehydratase: Tola_2100.
24. trans-Tetradec-2-enoyl-[acp] <=> Tetradecanoyl-[acp]. Tetradecanoyl-[acp] + NAD+ <=> trans-Tetradec-2-enoyl-[acp] + NADH + H+ (R04966, EC 1.3.1.9). Catalysed by enoyl-[acyl-carrier protein] reductase / trans-2-enoyl-CoA reductase (NAD+): Tola_2687.
25. Tetradecanoyl-[acp] + Malonyl-[acyl-carrier protein] <=> 3-Oxohexadecanoyl-[acp]. Tetradecanoyl-[acp] + Malonyl-[acyl-carrier protein] <=> 3-Oxohexadecanoyl-[acp] + CO2 + Acyl-carrier protein (R04968, EC 2.3.1.179, 2.3.1.41). Catalysed by 3-oxoacyl-[acyl-carrier-protein] synthase I: Tola_1573; 3-oxoacyl-[acyl-carrier-protein] synthase II: Tola_2003, Tola_2190.
26. 3-Oxohexadecanoyl-[acp] <=> (3R)-3-Hydroxypalmitoyl-[acyl-carrier protein]. (3R)-3-Hydroxypalmitoyl-[acyl-carrier protein] + NADP+ <=> 3-Oxohexadecanoyl-[acp] + NADPH + H+ (R04543, EC 1.1.1.100). Catalysed by 3-oxoacyl-[acyl-carrier protein] reductase: Tola_2192.
27. (3R)-3-Hydroxypalmitoyl-[acyl-carrier protein] <=> trans-Hexadec-2-enoyl-[acp]. (3R)-3-Hydroxypalmitoyl-[acyl-carrier protein] <=> trans-Hexadec-2-enoyl-[acp] + H2O (R04544, EC 4.2.1.59). Catalysed by 3-hydroxyacyl-[acyl-carrier protein] dehydratase / trans-2-decenoyl-[acyl-carrier protein] isomerase: Tola_1422; 3-hydroxyacyl-[acyl-carrier-protein] dehydratase: Tola_2100.
28. trans-Hexadec-2-enoyl-[acp] <=> Hexadecanoyl-[acp]. Hexadecanoyl-[acp] + NAD+ <=> trans-Hexadec-2-enoyl-[acp] + NADH + H+ (R04969, EC 1.3.1.9). Catalysed by enoyl-[acyl-carrier protein] reductase / trans-2-enoyl-CoA reductase (NAD+): Tola_2687.

Citrate cycle (TCA cycle, Krebs cycle) (module M00009, complete in this genome)
1. Acetyl-CoA + Oxaloacetate <=> Citrate. Citrate + CoA <=> Acetyl-CoA + H2O + Oxaloacetate (R00351, EC 2.3.3.1). Catalysed by citrate synthase: Tola_2230.
2. Citrate <=> Isocitrate. Citrate <=> cis-Aconitate + H2O (R01325, EC 4.2.1.3). Catalysed by aconitate hydratase 2 / 2-methylisocitrate dehydratase: Tola_2562. Then: Isocitrate <=> cis-Aconitate + H2O (R01900, EC 4.2.1.3). Catalysed by aconitate hydratase 2 / 2-methylisocitrate dehydratase: Tola_2562. Alternatively: Citrate <=> Isocitrate (R01324, EC 4.2.1.3). Catalysed by aconitate hydratase 2 / 2-methylisocitrate dehydratase: Tola_2562.
3. Isocitrate <=> 2-Oxoglutarate. Isocitrate + NADP+ <=> Oxalosuccinate + NADPH + H+ (R01899, EC 1.1.1.42). Catalysed by isocitrate dehydrogenase: Tola_2323. Then: Oxalosuccinate <=> 2-Oxoglutarate + CO2 (R00268, EC 1.1.1.42). Catalysed by isocitrate dehydrogenase: Tola_2323. Alternatively: Isocitrate + NADP+ <=> 2-Oxoglutarate + CO2 + NADPH + H+ (R00267, EC 1.1.1.42). Catalysed by isocitrate dehydrogenase: Tola_2323.
4. 2-Oxoglutarate + Enzyme N6-(lipoyl)lysine => [Dihydrolipoyllysine-residue succinyltransferase] S-succinyldihydrolipoyllysine. 2-Oxoglutarate + Thiamin diphosphate <=> 3-Carboxy-1-hydroxypropyl-ThPP + CO2 (R00621, EC 1.2.4.2). Catalysed by 2-oxoglutarate dehydrogenase E1 component: Tola_2229. Then: 3-Carboxy-1-hydroxypropyl-ThPP + Enzyme N6-(lipoyl)lysine <=> [Dihydrolipoyllysine-residue succinyltransferase] S-succinyldihydrolipoyllysine + Thiamin diphosphate (R03316, EC 1.2.4.2). Catalysed by 2-oxoglutarate dehydrogenase E1 component: Tola_2229. Alternatively: 2-Oxoglutarate + Enzyme N6-(lipoyl)lysine <=> [Dihydrolipoyllysine-residue succinyltransferase] S-succinyldihydrolipoyllysine + CO2 (R01700, EC 1.2.4.2). Catalysed by 2-oxoglutarate dehydrogenase E1 component: Tola_2229.
5. [Dihydrolipoyllysine-residue succinyltransferase] S-succinyldihydrolipoyllysine => Succinyl-CoA + Enzyme N6-(dihydrolipoyl)lysine. Succinyl-CoA + Enzyme N6-(dihydrolipoyl)lysine <=> CoA + [Dihydrolipoyllysine-residue succinyltransferase] S-succinyldihydrolipoyllysine (R02570, EC 2.3.1.61). Catalysed by 2-oxoglutarate dehydrogenase E2 component (dihydrolipoamide succinyltransferase): Tola_2228.
6. Enzyme N6-(dihydrolipoyl)lysine <=> Enzyme N6-(lipoyl)lysine. Enzyme N6-(dihydrolipoyl)lysine + NAD+ <=> Enzyme N6-(lipoyl)lysine + NADH + H+ (R07618, EC 1.8.1.4). Catalysed by dihydrolipoyl dehydrogenase: Tola_1209, Tola_2574.
7. Succinyl-CoA <=> Succinate. ATP + Succinate + CoA <=> ADP + Orthophosphate + Succinyl-CoA (R00405, EC 6.2.1.5). Catalysed by succinyl-CoA synthetase alpha subunit: Tola_2226; succinyl-CoA synthetase beta subunit: Tola_2227.
8. Succinate <=> Fumarate. Quinone + Succinate <=> Hydroquinone + Fumarate (R02164, EC 1.3.5.1). Catalysed by succinate dehydrogenase flavoprotein subunit: Tola_2490; succinate dehydrogenase iron-sulfur subunit: Tola_2491; succinate dehydrogenase subunit C: Tola_2492; succinate dehydrogenase subunit D: Tola_2493.
9. Fumarate <=> (S)-Malate. (S)-Malate <=> Fumarate + H2O (R01082, EC 4.2.1.2). Catalysed by fumarate hydratase, class I: Tola_2552; fumarate hydratase, class II: Tola_1577.
10. (S)-Malate <=> Oxaloacetate. (S)-Malate + NAD+ <=> Oxaloacetate + NADH + H+ (R00342, EC 1.1.1.37). Catalysed by malate dehydrogenase: Tola_2549. Alternatively: (S)-Malate + Quinone <=> Oxaloacetate + Hydroquinone (R00361, EC 1.1.5.4). Catalysed by malate dehydrogenase (quinone): Tola_1513.

Tetrahydrofolate biosynthesis, GTP => THF (module M00126, complete in this genome)
1. GTP <=> Formamidopyrimidine nucleoside triphosphate. GTP + H2O <=> Formamidopyrimidine nucleoside triphosphate (R00428, EC 3.5.4.16). Catalysed by GTP cyclohydrolase IA: Tola_1116.
2. Formamidopyrimidine nucleoside triphosphate <=> 2,5-Diaminopyrimidine nucleoside triphosphate. Formamidopyrimidine nucleoside triphosphate + H2O <=> 2,5-Diaminopyrimidine nucleoside triphosphate + Formate (R05046, EC 3.5.4.16). Catalysed by GTP cyclohydrolase IA: Tola_1116.
3. 2,5-Diaminopyrimidine nucleoside triphosphate <=> 2,5-Diamino-6-(5'-triphosphoryl-3',4'-trihydroxy-2'-oxopentyl)-amino-4-oxopyrimidine (R05048, EC 3.5.4.16). Catalysed by GTP cyclohydrolase IA: Tola_1116.
4. 2,5-Diamino-6-(5'-triphosphoryl-3',4'-trihydroxy-2'-oxopentyl)-amino-4-oxopyrimidine <=> 7,8-Dihydroneopterin 3'-triphosphate. 7,8-Dihydroneopterin 3'-triphosphate + H2O <=> 2,5-Diamino-6-(5'-triphosphoryl-3',4'-trihydroxy-2'-oxopentyl)-amino-4-oxopyrimidine (R04639, EC 3.5.4.16). Catalysed by GTP cyclohydrolase IA: Tola_1116.
5. 7,8-Dihydroneopterin 3'-triphosphate <=> Dihydroneopterin phosphate. Reaction R04638. No gene is listed for this step.
6. Dihydroneopterin phosphate <=> 7,8-Dihydroneopterin. Reaction R04621. No gene is listed for this step.
* Alternative to steps 5-6: 7,8-Dihydroneopterin 3'-triphosphate <=> 7,8-Dihydroneopterin. 7,8-Dihydroneopterin 3'-triphosphate + 3 H2O <=> 7,8-Dihydroneopterin + 3 Orthophosphate (R04620, EC 3.1.3.1). Catalysed by alkaline phosphatase: Tola_3056, Tola_3057.
7. 7,8-Dihydroneopterin <=> 6-(Hydroxymethyl)-7,8-dihydropterin. 7,8-Dihydroneopterin <=> Glycolaldehyde + 6-(Hydroxymethyl)-7,8-dihydropterin (R03504, EC 4.1.2.25). Catalysed by 7,8-dihydroneopterin aldolase/epimerase/oxygenase: Tola_2666.
8. 6-(Hydroxymethyl)-7,8-dihydropterin <=> 6-Hydroxymethyl-7,8-dihydropterin diphosphate. ATP + 6-(Hydroxymethyl)-7,8-dihydropterin <=> AMP + 6-Hydroxymethyl-7,8-dihydropterin diphosphate (R03503, EC 2.7.6.3). Catalysed by 2-amino-4-hydroxy-6-hydroxymethyldihydropteridine diphosphokinase: Tola_2301, Tola_2665.
9. From the product of step 7: 6-(Hydroxymethyl)-7,8-dihydropterin <=> Dihydropteroate. 6-(Hydroxymethyl)-7,8-dihydropterin + 4-Aminobenzoate <=> Dihydropteroate + H2O (R03066, EC 2.5.1.15). Catalysed by dihydropteroate synthase: Tola_2251.
10. From the product of step 8: 6-Hydroxymethyl-7,8-dihydropterin diphosphate <=> Dihydropteroate. 6-Hydroxymethyl-7,8-dihydropterin diphosphate + 4-Aminobenzoate <=> Diphosphate + Dihydropteroate (R03067, EC 2.5.1.15). Catalysed by dihydropteroate synthase: Tola_2251.
11. Dihydropteroate <=> Dihydrofolate. ATP + Dihydropteroate + L-Glutamate <=> ADP + Orthophosphate + Dihydrofolate (R02237, EC 6.3.2.12, 6.3.2.17). Catalysed by dihydrofolate synthase / folylpolyglutamate synthase: Tola_1567.
12. Dihydrofolate <=> Tetrahydrofolate. Tetrahydrofolate + NAD+ <=> Dihydrofolate + NADH + H+ (R00936, EC 1.5.1.3). Catalysed by dihydrofolate reductase: Tola_2373. Alternatively: Tetrahydrofolate + NADP+ <=> Dihydrofolate + NADPH + H+ (R00939, EC 1.5.1.3). Catalysed by dihydrofolate reductase: Tola_2373.

De novo purine biosynthesis, PRPP + glutamine => IMP (module M00048, complete in this genome)
1. 5-Phospho-alpha-D-ribose 1-diphosphate + L-Glutamine <=> 5-Phosphoribosylamine. 5-Phosphoribosylamine + Diphosphate + L-Glutamate <=> L-Glutamine + 5-Phospho-alpha-D-ribose 1-diphosphate + H2O (R01072, EC 2.4.2.14). Catalysed by amidophosphoribosyltransferase: Tola_0770.
2. 5-Phosphoribosylamine <=> 5'-Phosphoribosylglycinamide. ATP + 5-Phosphoribosylamine + Glycine <=> ADP + Orthophosphate + 5'-Phosphoribosylglycinamide (R04144, EC 6.3.4.13). Catalysed by phosphoribosylamine---glycine ligase: Tola_0540.
3. 5'-Phosphoribosylglycinamide <=> 5'-Phosphoribosyl-N-formylglycinamide. 10-Formyltetrahydrofolate + 5'-Phosphoribosylglycinamide <=> Tetrahydrofolate + 5'-Phosphoribosyl-N-formylglycinamide (R04325, EC 2.1.2.2). Catalysed by phosphoribosylglycinamide formyltransferase 1: Tola_0915. Alternatively: Formate + ATP + 5'-Phosphoribosylglycinamide <=> ADP + Orthophosphate + 5'-Phosphoribosyl-N-formylglycinamide (R06974, EC 6.3.1.21). Catalysed by phosphoribosylglycinamide formyltransferase 2: Tola_1090.
4. 5'-Phosphoribosyl-N-formylglycinamide <=> 2-(Formamido)-N1-(5'-phosphoribosyl)acetamidine. ATP + 5'-Phosphoribosyl-N-formylglycinamide + L-Glutamine + H2O <=> ADP + Orthophosphate + 2-(Formamido)-N1-(5'-phosphoribosyl)acetamidine + L-Glutamate (R04463, EC 6.3.5.3). Catalysed by phosphoribosylformylglycinamidine synthase: Tola_0632.
5. 2-(Formamido)-N1-(5'-phosphoribosyl)acetamidine <=> Aminoimidazole ribotide. ATP + 2-(Formamido)-N1-(5'-phosphoribosyl)acetamidine <=> ADP + Orthophosphate + Aminoimidazole ribotide (R04208, EC 6.3.3.1). Catalysed by phosphoribosylformylglycinamidine cyclo-ligase: Tola_0916.
6. Aminoimidazole ribotide <=> 5-Carboxyamino-1-(5-phospho-D-ribosyl)imidazole. ATP + Aminoimidazole ribotide + HCO3- <=> ADP + Orthophosphate + 5-Carboxyamino-1-(5-phospho-D-ribosyl)imidazole (R07404, EC 6.3.4.18). Catalysed by 5-(carboxyamino)imidazole ribonucleotide synthase: Tola_1434.
7. 5-Carboxyamino-1-(5-phospho-D-ribosyl)imidazole <=> 1-(5-Phospho-D-ribosyl)-5-amino-4-imidazolecarboxylate (R07405, EC 5.4.99.18). Catalysed by 5-(carboxyamino)imidazole ribonucleotide mutase: Tola_0158, Tola_1435.
8. 1-(5-Phospho-D-ribosyl)-5-amino-4-imidazolecarboxylate <=> 1-(5'-Phosphoribosyl)-5-amino-4-(N-succinocarboxamide)-imidazole. ATP + 1-(5-Phospho-D-ribosyl)-5-amino-4-imidazolecarboxylate + L-Aspartate <=> ADP + Orthophosphate + 1-(5'-Phosphoribosyl)-5-amino-4-(N-succinocarboxamide)-imidazole (R04591, EC 6.3.2.6). Catalysed by phosphoribosylaminoimidazole-succinocarboxamide synthase: Tola_1247.
9. 1-(5'-Phosphoribosyl)-5-amino-4-(N-succinocarboxamide)-imidazole <=> 1-(5'-Phosphoribosyl)-5-amino-4-imidazolecarboxamide. 1-(5'-Phosphoribosyl)-5-amino-4-(N-succinocarboxamide)-imidazole <=> Fumarate + 1-(5'-Phosphoribosyl)-5-amino-4-imidazolecarboxamide (R04559, EC 4.3.2.2). Catalysed by adenylosuccinate lyase: Tola_2327.
10. 1-(5'-Phosphoribosyl)-5-amino-4-imidazolecarboxamide <=> 1-(5'-Phosphoribosyl)-5-formamido-4-imidazolecarboxamide. 10-Formyltetrahydrofolate + 1-(5'-Phosphoribosyl)-5-amino-4-imidazolecarboxamide <=> Tetrahydrofolate + 1-(5'-Phosphoribosyl)-5-formamido-4-imidazolecarboxamide (R04560, EC 2.1.2.3). Catalysed by phosphoribosylaminoimidazolecarboxamide formyltransferase / IMP cyclohydrolase: Tola_0541.
11. 1-(5'-Phosphoribosyl)-5-formamido-4-imidazolecarboxamide <=> IMP. IMP + H2O <=> 1-(5'-Phosphoribosyl)-5-formamido-4-imidazolecarboxamide (R01127, EC 3.5.4.10). Catalysed by phosphoribosylaminoimidazolecarboxamide formyltransferase / IMP cyclohydrolase: Tola_0541.

Valine/isoleucine biosynthesis, pyruvate => valine / 2-oxobutanoate => isoleucine (module M00019, complete in this genome)
1. Pyruvate <=> (S)-2-Acetolactate. (S)-2-Acetolactate + CO2 <=> 2 Pyruvate (R00226, EC 2.2.1.6). Catalysed by acetolactate synthase I/III small subunit: Tola_0612; acetolactate synthase II small subunit: Tola_3091.
2. (S)-2-Acetolactate <=> 3-Hydroxy-3-methyl-2-oxobutanoic acid (R05071, EC 1.1.1.86). Catalysed by ketol-acid reductoisomerase: Tola_0279.
3. 3-Hydroxy-3-methyl-2-oxobutanoic acid => (R)-2,3-Dihydroxy-3-methylbutanoate. (R)-2,3-Dihydroxy-3-methylbutanoate + NADP+ <=> 3-Hydroxy-3-methyl-2-oxobutanoic acid + NADPH + H+ (R04440, EC 1.1.1.86). Catalysed by ketol-acid reductoisomerase: Tola_0279.
* Alternative to steps 2-3: (S)-2-Acetolactate => (R)-2,3-Dihydroxy-3-methylbutanoate. (R)-2,3-Dihydroxy-3-methylbutanoate + NADP+ <=> (S)-2-Acetolactate + NADPH + H+ (R04439, EC 1.1.1.86). Catalysed by ketol-acid reductoisomerase: Tola_0279.
4. (R)-2,3-Dihydroxy-3-methylbutanoate <=> 3-Methyl-2-oxobutanoic acid. (R)-2,3-Dihydroxy-3-methylbutanoate <=> 3-Methyl-2-oxobutanoic acid + H2O (R04441, EC 4.2.1.9). Catalysed by dihydroxy-acid dehydratase: Tola_3093.
5. 3-Methyl-2-oxobutanoic acid <=> L-Valine. L-Valine + 2-Oxoglutarate <=> 3-Methyl-2-oxobutanoic acid + L-Glutamate (R01214, EC 2.6.1.42). Catalysed by branched-chain amino acid aminotransferase: Tola_3092.
6. New starting compound: 2-Oxobutanoate <=> (S)-2-Aceto-2-hydroxybutanoate. Pyruvate + 2-Oxobutanoate <=> (S)-2-Aceto-2-hydroxybutanoate + CO2 (R08648, EC 2.2.1.6). Catalysed by acetolactate synthase I/III small subunit: Tola_0612; acetolactate synthase II small subunit: Tola_3091.
7. (S)-2-Aceto-2-hydroxybutanoate <=> (R)-3-Hydroxy-3-methyl-2-oxopentanoate (R05069, EC 1.1.1.86). Catalysed by ketol-acid reductoisomerase: Tola_0279.
8. (R)-3-Hydroxy-3-methyl-2-oxopentanoate => (R)-2,3-Dihydroxy-3-methylpentanoate. (R)-2,3-Dihydroxy-3-methylpentanoate + NADP+ <=> (R)-3-Hydroxy-3-methyl-2-oxopentanoate + NADPH + H+ (R05068, EC 1.1.1.86). Catalysed by ketol-acid reductoisomerase: Tola_0279.
9. (R)-2,3-Dihydroxy-3-methylpentanoate <=> (S)-3-Methyl-2-oxopentanoic acid. (R)-2,3-Dihydroxy-3-methylpentanoate <=> (S)-3-Methyl-2-oxopentanoic acid + H2O (R05070, EC 4.2.1.9). Catalysed by dihydroxy-acid dehydratase: Tola_3093.
10. (S)-3-Methyl-2-oxopentanoic acid <=> L-Isoleucine. L-Isoleucine + 2-Oxoglutarate <=> (S)-3-Methyl-2-oxopentanoic acid + L-Glutamate (R02199, EC 2.6.1.42). Catalysed by branched-chain amino acid aminotransferase: Tola_3092.

Histidine biosynthesis, PRPP => histidine (module M00026, complete in this genome)
1. 5-Phospho-alpha-D-ribose 1-diphosphate <=> 1-(5-Phospho-D-ribosyl)-ATP. 1-(5-Phospho-D-ribosyl)-ATP + Diphosphate <=> ATP + 5-Phospho-alpha-D-ribose 1-diphosphate (R01071, EC 2.4.2.17). Catalysed by ATP phosphoribosyltransferase: Tola_1735.
2. 1-(5-Phospho-D-ribosyl)-ATP <=> Phosphoribosyl-AMP. 1-(5-Phospho-D-ribosyl)-ATP + H2O <=> Phosphoribosyl-AMP + Diphosphate (R04035, EC 3.6.1.31). Catalysed by phosphoribosyl-AMP cyclohydrolase / phosphoribosyl-ATP pyrophosphohydrolase: Tola_1742.
3. Phosphoribosyl-AMP <=> 5-(5-Phospho-D-ribosylaminoformimino)-1-(5-phosphoribosyl)-imidazole-4-carboxamide. Phosphoribosyl-AMP + H2O <=> 5-(5-Phospho-D-ribosylaminoformimino)-1-(5-phosphoribosyl)-imidazole-4-carboxamide (R04037, EC 3.5.4.19). Catalysed by phosphoribosyl-AMP cyclohydrolase / phosphoribosyl-ATP pyrophosphohydrolase: Tola_1742.
4. 5-(5-Phospho-D-ribosylaminoformimino)-1-(5-phosphoribosyl)-imidazole-4-carboxamide <=> N-(5'-Phospho-D-1'-ribulosylformimino)-5-amino-1-(5''-phospho-D-ribosyl)-4-imidazolecarboxamide (R04640, EC 5.3.1.16). Catalysed by phosphoribosylformimino-5-aminoimidazole carboxamide ribotide isomerase: Tola_1740.
5. N-(5'-Phospho-D-1'-ribulosylformimino)-5-amino-1-(5''-phospho-D-ribosyl)-4-imidazolecarboxamide <=> D-erythro-1-(Imidazol-4-yl)glycerol 3-phosphate. N-(5'-Phospho-D-1'-ribulosylformimino)-5-amino-1-(5''-phospho-D-ribosyl)-4-imidazolecarboxamide + L-Glutamine <=> D-erythro-1-(Imidazol-4-yl)glycerol 3-phosphate + 1-(5'-Phosphoribosyl)-5-amino-4-imidazolecarboxamide + L-Glutamate (R04558, EC 4.3.2.10). Catalysed by imidazole glycerol-phosphate synthase subunit HisF: Tola_1741; imidazole glycerol-phosphate synthase subunit HisH: Tola_1739.
6. D-erythro-1-(Imidazol-4-yl)glycerol 3-phosphate <=> 3-(Imidazol-4-yl)-2-oxopropyl phosphate. D-erythro-1-(Imidazol-4-yl)glycerol 3-phosphate <=> 3-(Imidazol-4-yl)-2-oxopropyl phosphate + H2O (R03457, EC 4.2.1.19). Catalysed by imidazoleglycerol-phosphate dehydratase / histidinol-phosphatase: Tola_1738.
7. 3-(Imidazol-4-yl)-2-oxopropyl phosphate <=> L-Histidinol phosphate. L-Histidinol phosphate + 2-Oxoglutarate <=> 3-(Imidazol-4-yl)-2-oxopropyl phosphate + L-Glutamate (R03243, EC 2.6.1.9). Catalysed by histidinol-phosphate aminotransferase: Tola_1737.
8. L-Histidinol phosphate <=> L-Histidinol. L-Histidinol phosphate + H2O <=> L-Histidinol + Orthophosphate (R03013, EC 3.1.3.15). Catalysed by imidazoleglycerol-phosphate dehydratase / histidinol-phosphatase: Tola_1738.
9. L-Histidinol <=> L-Histidinal. L-Histidinol + NAD+ <=> L-Histidinal + NADH + H+ (R03012, EC 1.1.1.23). Catalysed by histidinol dehydrogenase: Tola_1736.
10. L-Histidinal <=> L-Histidine. L-Histidinal + H2O + NAD+ <=> L-Histidine + NADH + H+ (R01163, EC 1.1.1.23). Catalysed by histidinol dehydrogenase: Tola_1736.

KDO2-lipid A biosynthesis, Raetz pathway, LpxL-LpxM type (module M00060, complete in this genome)
1. UDP-N-acetyl-alpha-D-glucosamine <=> UDP-3-O-(3-hydroxytetradecanoyl)-N-acetylglucosamine. (3R)-3-Hydroxytetradecanoyl-[acyl-carrier protein] + UDP-N-acetyl-alpha-D-glucosamine <=> Acyl-carrier protein + UDP-3-O-(3-hydroxytetradecanoyl)-N-acetylglucosamine (R04567, EC 2.3.1.129). Catalysed by UDP-N-acetylglucosamine acyltransferase: Tola_2099.
2. UDP-3-O-(3-hydroxytetradecanoyl)-N-acetylglucosamine <=> UDP-3-O-(3-hydroxytetradecanoyl)-D-glucosamine. UDP-3-O-(3-hydroxytetradecanoyl)-N-acetylglucosamine + H2O <=> UDP-3-O-(3-hydroxytetradecanoyl)-D-glucosamine + Acetate (R04587, EC 3.5.1.108). Catalysed by UDP-3-O-[3-hydroxymyristoyl] N-acetylglucosamine deacetylase: Tola_0530.
3. UDP-3-O-(3-hydroxytetradecanoyl)-D-glucosamine <=> UDP-2,3-bis(3-hydroxytetradecanoyl)glucosamine. UDP-3-O-(3-hydroxytetradecanoyl)-D-glucosamine + (3R)-3-Hydroxytetradecanoyl-[acyl-carrier protein] <=> UDP-2,3-bis(3-hydroxytetradecanoyl)glucosamine + Acyl-carrier protein (R04550, EC 2.3.1.191). Catalysed by UDP-3-O-[3-hydroxymyristoyl] glucosamine N-acyltransferase: Tola_2101.
4. UDP-2,3-bis(3-hydroxytetradecanoyl)glucosamine <=> Lipid X. UDP-2,3-bis(3-hydroxytetradecanoyl)glucosamine + H2O <=> UMP + Lipid X (R04549, EC 3.6.1.54). Catalysed by UDP-2,3-diacylglucosamine hydrolase: Tola_1920.
5. UDP-2,3-bis(3-hydroxytetradecanoyl)glucosamine + Lipid X <=> Lipid A disaccharide. UDP-2,3-bis(3-hydroxytetradecanoyl)glucosamine + Lipid X <=> UDP + Lipid A disaccharide (R04606, EC 2.4.1.182). Catalysed by lipid-A-disaccharide synthase: Tola_2098.
6. Lipid A disaccharide <=> 2,3,2'3'-Tetrakis(3-hydroxytetradecanoyl)-D-glucosaminyl-1,6-beta-D-glucosamine 1,4'-bisphosphate. ATP + Lipid A disaccharide <=> ADP + 2,3,2'3'-Tetrakis(3-hydroxytetradecanoyl)-D-glucosaminyl-1,6-beta-D-glucosamine 1,4'-bisphosphate (R04657, EC 2.7.1.130). Catalysed by tetraacyldisaccharide 4'-kinase: Tola_2234.
7. 2,3,2'3'-Tetrakis(3-hydroxytetradecanoyl)-D-glucosaminyl-1,6-beta-D-glucosamine 1,4'-bisphosphate <=> 3-Deoxy-D-manno-octulosonyl-lipid IV(A). 2,3,2'3'-Tetrakis(3-hydroxytetradecanoyl)-D-glucosaminyl-1,6-beta-D-glucosamine 1,4'-bisphosphate + CMP-3-deoxy-D-manno-octulosonate <=> 3-Deoxy-D-manno-octulosonyl-lipid IV(A) + CMP (R04658, EC 2.4.99.12). Catalysed by 3-deoxy-D-manno-octulosonic-acid transferase: Tola_0136.
8. 3-Deoxy-D-manno-octulosonyl-lipid IV(A) <=> KDO2-lipid IVA. 3-Deoxy-D-manno-octulosonyl-lipid IV(A) + CMP-3-deoxy-D-manno-octulosonate <=> KDO2-lipid IVA + CMP (R05074, EC 2.4.99.13). Catalysed by 3-deoxy-D-manno-octulosonic-acid transferase: Tola_0136.
9. KDO2-lipid IVA <=> Lauroyl-KDO2-lipid IV(A). Dodecanoyl-[acyl-carrier protein] + KDO2-lipid IVA <=> Lauroyl-KDO2-lipid IV(A) + Acyl-carrier protein (R05146, EC 2.3.1.241). Catalysed by Kdo2-lipid IVA lauroyltransferase/acyltransferase: Tola_0383.
10. Lauroyl-KDO2-lipid IV(A) <=> KDO2-lipid A. Tetradecanoyl-[acp] + Lauroyl-KDO2-lipid IV(A) <=> KDO2-lipid A + Acyl-carrier protein (R05075, EC 2.3.1.243). Catalysed by lauroyl-Kdo2-lipid IVA myristoyltransferase: Tola_2206.

Glycolysis (Embden-Meyerhof pathway), glucose => pyruvate (module M00001, complete in this genome)
1. alpha-D-Glucose <=> alpha-D-Glucose 6-phosphate. ATP + alpha-D-Glucose <=> ADP + alpha-D-Glucose 6-phosphate (R01786, EC 2.7.1.2). Catalysed by glucokinase: Tola_1021; glucokinase: Tola_1900. Alternatively: Polyphosphate + alpha-D-Glucose <=> Polyphosphate + alpha-D-Glucose 6-phosphate (R02189, EC 2.7.1.63). Catalysed by polyphosphate glucokinase: Tola_2392.
2. alpha-D-Glucose 6-phosphate <=> D-Fructose 6-phosphate (R13199, EC 5.3.1.9). Catalysed by glucose-6-phosphate isomerase: Tola_0281.
3. D-Fructose 6-phosphate <=> D-Fructose 1,6-bisphosphate. ATP + D-Fructose 6-phosphate <=> ADP + D-Fructose 1,6-bisphosphate (R00756, EC 2.7.1.11). Catalysed by 6-phosphofructokinase 1: Tola_1457; 6-phosphofructokinase 2: Tola_0407.
4. D-Fructose 1,6-bisphosphate <=> Glycerone phosphate + D-Glyceraldehyde 3-phosphate. Reaction R01068. No gene is listed for this step.
5. Glycerone phosphate <=> D-Glyceraldehyde 3-phosphate. D-Glyceraldehyde 3-phosphate <=> Glycerone phosphate (R01015, EC 5.3.1.1). Catalysed by triosephosphate isomerase (TIM): Tola_1458.
6. D-Glyceraldehyde 3-phosphate <=> 3-Phospho-D-glyceroyl phosphate. D-Glyceraldehyde 3-phosphate + Orthophosphate + NAD+ <=> 3-Phospho-D-glyceroyl phosphate + NADH + H+ (R01061, EC 1.2.1.12). Catalysed by glyceraldehyde 3-phosphate dehydrogenase (phosphorylating): Tola_2698.
7. 3-Phospho-D-glyceroyl phosphate <=> 3-Phospho-D-glycerate. ATP + 3-Phospho-D-glycerate <=> ADP + 3-Phospho-D-glyceroyl phosphate (R01512, EC 2.7.2.3). Catalysed by phosphoglycerate kinase: Tola_1257.
8. 3-Phospho-D-glycerate <=> 2-Phospho-D-glycerate. 2-Phospho-D-glycerate <=> 3-Phospho-D-glycerate (R01518, EC 5.4.2.12). Catalysed by 2,3-bisphosphoglycerate-independent phosphoglycerate mutase: Tola_0506.
9. 2-Phospho-D-glycerate <=> Phosphoenolpyruvate. 2-Phospho-D-glycerate <=> Phosphoenolpyruvate + H2O (R00658, EC 4.2.1.11). Catalysed by enolase 1/2/3: Tola_2742.
10. Phosphoenolpyruvate <=> Pyruvate. ATP + Pyruvate <=> ADP + Phosphoenolpyruvate (R00200, EC 2.7.1.40). Catalysed by pyruvate kinase: Tola_0603.
